Cardiolipin Biosynthesis CL(11:0/13:0/i-16:0/i-18:0) (PW185544)

Organism: Homo sapiens
Category: Metabolic

Description
Cardiolipin (CL) is an important component of the inner mitochondrial membrane where it constitutes about 20% of the total lipid composition. It is essential for the optimal function of numerous enzymes that are involved in mitochondrial energy metabolism (Wikipedia). Cardiolipin biosynthesis occurs mainly in the mitochondria, but there also exists an alternative synthesis route for CDP-diacylglycerol that takes place in the endoplasmic reticulum. This second route may supplement this pathway. All membrane-localized enzymes are coloured dark green in the image. First, dihydroxyacetone phosphate (or glycerone phosphate) from glycolysis is used by the cytosolic enzyme glycerol-3-phosphate dehydrogenase [NAD(+)] to synthesize sn-glycerol 3-phosphate. Second, the mitochondrial outer membrane enzyme glycerol-3-phosphate acyltransferase esterifies an acyl-group to the sn-1 position of sn-glycerol 3-phosphate to form 1-acyl-sn-glycerol 3-phosphate (lysophosphatidic acid or LPA). Third, the enzyme 1-acyl-sn-glycerol-3-phosphate acyltransferase converts LPA into phosphatidic acid (PA or 1,2-diacyl-sn-glycerol 3-phosphate) by esterifying an acyl-group to the sn-2 position of the glycerol backbone. PA is then transferred to the inner mitochondrial membrane to continue cardiolipin synthesis. Fourth, magnesium-dependent phosphatidate cytidylyltransferase catalyzes the conversion of PA into CDP-diacylglycerol. Fifth, CDP-diacylglycerol--glycerol-3-phosphate 3-phosphatidyltransferase synthesizes phosphatidylglycerophosphate (PGP). Sixth, phosphatidylglycerophosphatase and protein-tyrosine phosphatase dephosphorylates PGP to form phosphatidylglycerol (PG). Last, cardiolipin synthase catalyzes the synthesis of cardiolipin by transferring a phosphatidyl group from a second CDP-diacylglycerol to PG. It requires a divalent metal cation cofactor.

Reactions among these elements
1. Dihydroxyacetone phosphate + NADH => Glycerol 3-phosphate + NAD; catalyst: Glycerol-3-phosphate dehydrogenase [NAD(+)], cytoplasmic (GPD1)

Proteins
Glycerol-3-phosphate dehydrogenase [NAD(+)], cytoplasmic (GPD1, P21695); 1-Acyl-sn-glycerol-3-phosphate acyltransferase epsilon (AGPAT5, Q9NUQ2); Phosphatidate cytidylyltransferase 2 (CDS2, O95674); CDP-diacylglycerol--glycerol-3-phosphate 3-phosphatidyltransferase, mitochondrial (PGS1, Q32NB8); Phosphatidylglycerophosphatase and protein-tyrosine phosphatase 1 (PTPMT1, Q8WUK0); Cardiolipin synthase (CRLS1, Q9UJA2); Glycerol-3-phosphate acyltransferase

Genes in the diagram
GPAM

Metabolites
CDP-DG(i-16:0/i-18:0); Coenzyme A; Cytidine monophosphate; Cytidine triphosphate; Dihydroxyacetone phosphate; Glycerol 3-phosphate; Hydrogen Ion; NAD; NADH; PG(16:0/16:0); Phosphate; Pyrophosphate; Tridecanoyl-CoA; Undecanoyl-CoA; Water

References
PMID 16678169, PMID 21173190, PMID 22409430, PMID 18238778, PMID 16460752